AGORA2 Bacillus cereus 95: Reactions with no subsystem
Organism: Bacillus cereus 95
30 reactions and 74 genes.

1. ATP synthase (four protons for one ATP), EC 3.6.3.14
   ADP [cytosol] + 4 proton [extracellular space] + hydrogenphosphate [cytosol] => ATP [cytosol] + Water [cytosol] + 3 proton [cytosol]
   Genes: BCERE0016_RS26260 and unknown gene and BCERE0016_RS26255 and unknown gene and BCERE0016_RS26245 and unknown gene and (WP_000847214.1 or BCERE0016_RS26240) and (BCERE0016_RS26280 or BCERE0016_RS23945 or BCERE0016_RS04850 or BCERE0016_RS16900) and BCERE0016_RS26250

2. cytochrome oxidase bd (ubiquinol-8: 2 protons), EC 1.10.3.14
   2 proton [cytosol] + 0.5 O2 [cytosol] + Ubiquinol-8 [cytosol] => Water [cytosol] + 2 proton [extracellular space] + Ubiquinone-8 [cytosol]
   Genes: 526979.3.2094.peg or 526979.3.2095.peg or 526979.3.5185.peg or 526979.3.5186.peg or 526979.3.5623.peg or 526979.3.5624_17.peg

3. menaquinol oxidase (7:2 protons), EC 1.10.3.12
   4 proton [cytosol] + Menaquinol 7 [cytosol] + 0.5 O2 [cytosol] => Water [cytosol] + 4 proton [extracellular space] + Menaquinone 7 [cytosol]
   Genes: BCERE0016_RS03330 and BCERE0016_RS03340 and BCERE0016_RS03335 and BCERE0016_RS03325

4. Cytochrome-c reductase (menaquinol 7: 3 protons), EC 1.10.2.2
   2 Ferricytochrome c [cytosol] + proton [cytosol] + Menaquinol 7 [cytosol] <=> 2 Ferrocytochrome C [cytosol] + 3 proton [extracellular space] + Menaquinone 7 [cytosol]
   Genes: BCERE0016_RS07770 and BCERE0016_RS07765 and BCERE0016_RS07760

5. cytochrome-c oxidase (2 protons), EC 1.9.3.1
   2 Ferrocytochrome C + 2 proton + 0.5 O2 => 2 Ferricytochrome c + Water  (cytosol)
   Genes: BCERE0016_RS19580 or BCERE0016_RS19595 or BCERE0016_RS19585 or BCERE0016_RS19590

6. cytochrome-c oxidase (H+/e- = 2), EC 1.9.3.1
   2 Ferrocytochrome C [cytosol] + 6 proton [cytosol] + 0.5 O2 [cytosol] => 2 Ferricytochrome c [cytosol] + Water [cytosol] + 4 proton [extracellular space]
   Genes: BCERE0016_RS19590 and BCERE0016_RS19595 and BCERE0016_RS19585 and BCERE0016_RS19580

7. FMNH2-dependent monooxygenase, EC 1.14.14.5
   Reduced FMN + Isethionic acid + O2 => FMN + glycolaldehyde + Water + proton + Sulfite  (cytosol)
   Genes: BCERE0016_RS14330 or WP_000422284.1

8. FMNH2-dependent monooxygenase (methanesulfonate), EC 1.14.14.34, 1.14.14.5, 1.14.14.
   Reduced FMN + methanesulfonate + O2 => formaldehyde + FMN + Water + proton + Sulfite  (cytosol)
   Genes: WP_000422284.1 or BCERE0016_RS14330

9. FMNH2-dependent monooxygenase (ethanesulfonate)
   ethanesulfonate + Reduced FMN + O2 => Acetaldehyde + FMN + Water + proton + Sulfite  (cytosol)
   Genes: BCERE0016_RS14330 or WP_000422284.1

10. FMNH2-dependent monooxygenase (butanesulfonate), EC 1.14.14.5
   butanesulfonate + Reduced FMN + O2 => Butanal + FMN + Water + proton + Sulfite  (cytosol)
   Genes: WP_000422284.1 or BCERE0016_RS14330

11. FMN-dependent monooxygenase (hexanesulfonate)
   Reduced FMN + hexanesulfonate + O2 => FMN + Water + proton + hexanal + Sulfite  (cytosol)
   Genes: WP_000422284.1 or BCERE0016_RS14330

12. FMNH2-dependent monooxygenase (sulfoacetate)
   Reduced FMN + O2 + sulfoacetate => FMN + glyoxylate + Water + proton + Sulfite  (cytosol)
   Genes: BCERE0016_RS14330 or WP_000422284.1

13. Fe2 NAD oxidoreductase
   2 Fe2+ + proton + Nicotinamide adenine dinucleotide <=> 2 Fe3+ + Nicotinamide adenine dinucleotide - reduced  (cytosol)
   Genes: BCERE0016_RS24825 or BCERE0016_RS09905

14. bio1
   0.0030965 10-Formyltetrahydrofolate + 0.0030965 2-Demethylmenaquinone 8 + 0.0030965 5-Methyltetrahydrofolate + 0.0030965 acyl carrier protein + 0.025011 Peptidoglycan polymer (n subunits) + 0.0030965 Adenosylcobalamin + 0.42793 L-alanine + 0.0030965 S-Adenosyl-L-methionine + 0.2467 L-arginine + 0.20083 L-asparagine + 0.20083 L-aspartate + 40.1102 ATP + 0.0030965 calcium(2+) + 0.0030965 Chloride + 0.010648 cardiolipin (tetraoctadecanoyl, n-C18:0) + 0.010648 cardiolipin (14-methyl-hexadecanoyl, anteiso-C17) + 0.010648 cardiolipin (15-methyl-hexadecanoyl, iso-C17) + 0.0030965 Coenzyme A + 0.0030965 Co2+ + 0.084104 CTP + 0.0030965 Cu2+ + 0.076147 L-cysteine + 0.020702 dATP + 0.011344 dCTP + 0.011344 dGTP + DNA replication + 0.020702 dTTP + 0.0030965 Flavin adenine dinucleotide oxidized + 0.0030965 Fe2+ + 0.0030965 Fe3+ + 0.21909 L-glutamine + 0.21909 L-glutamate + 0.50987 Glycine + 0.001806 glycerol teichoic acid (n=45), linked, unsubstituted + 0.001806 glycerol teichoic acid (n=45), linked, D-ala substituted + 0.001806 glycerol teichoic acid (n=45), linked, glucose substituted + 0.0030965 Reduced glutathione + 0.13541 GTP + 35.5403 Water + 0.079264 L-histidine + 0.2418 L-isoleucine + 0.0030965 potassium + 0.37539 L-leucine + 0.28544 L-lysine + 0.1278 L-methionine + 0.0030965 magnesium + 0.0030965 Mn2+ + 0.0030965 Menaquinone 8 + 0.0030965 Nicotinamide adenine dinucleotide + 0.0030965 Nicotinamide adenine dinucleotide phosphate + 0.010648 phosphatidylethanolamine (dioctadecanoyl, n-C18:0) + 0.010648 Phosphatidylethanolamine (14-methyl-hexadecanoyl, anteiso-C17) + 0.010648 Phosphatidylethanolamine (15-methyl-hexadecanoyl, iso-C17) + 0.010648 Phosphatidylglycerol (dioctadecanoyl, n-C18:0) + 0.010648 Phosphatidylglycerol (14-methyl-hexadecanoyl, anteiso-C17) + 0.010648 Phosphatidylglycerol (15-methyl-hexadecanoyl, iso-C17) + 0.15452 L-phenylalanine + 0.0030965 Protoheme + 0.18435 L-proline + Protein biosynthesis + 0.0030965 Putrescine + 0.0030965 Pyridoxal 5-phosphate + 0.0030965 Ubiquinone-8 + 0.0030965 Riboflavin + RNA transcription + 0.17946 L-serine + 0.0030965 Siroheme + 0.0030965 sulfate + 0.0030965 Spermidine + 0.001885 minor teichoic acid (acetylgalactosamine glucose phosphate, n=30) + 0.001806 teichuronic acid (GlcA + GalNac, 45 repeating unit) + 0.0030965 5,6,7,8-Tetrahydrofolate + 0.0030965 Thiamine diphosphate + 0.21107 L-threonine + 0.047202 L-tryptophan + 0.12068 L-tyrosine + 0.025011 Undecaprenyl diphosphate + 0.001806 UDP-D-glucuronate + 0.090832 UTP + 0.35223 L-valine + 0.0030965 Zinc => 0.025011 Peptidoglycan polymer (n-1 subunits) + 40 ADP + 0.0030965 apoprotein + Produced biomass + 0.0030965 Cobinamide + 0.0030965 5,6-Dimethylbenzimidazole + 40 proton + 39.9969 hydrogenphosphate + 0.48461 Diphosphate  (cytosol)

15. flavin reductase (NAD), EC 1.5.1.36, 1.5.1.41
   proton + Nicotinamide adenine dinucleotide - reduced + Riboflavin => Nicotinamide adenine dinucleotide + Reduced riboflavin  (cytosol)
   Genes: BCERE0016_RS20170

16. frdo, EC 1.18.1.2
   Reduced ferredoxin + Nicotinamide adenine dinucleotide phosphate => Oxidized ferredoxin + proton + Nicotinamide adenine dinucleotide phosphate - reduced  (cytosol)
   Genes: WP_001078276.1

17. hydrogenase (ubiquinone-8: 2 protons), EC 1.12.99.6
   Hydrogen [cytosol] + 2 proton [cytosol] + Ubiquinone-8 [cytosol] => 2 proton [extracellular space] + Ubiquinol-8 [cytosol]
   Genes: unknown genes and (BCERE0016_RS23810 or WP_000448880.1 or BCERE0016_RS09565 or WP_001286162.1 or BCERE0016_RS25955 or WP_000381955.1) and unknown genes

18. NADH dehydrogenase (ubiquinone-8 ), EC 1.6.5.3
   proton + Nicotinamide adenine dinucleotide - reduced + Ubiquinone-8 => Nicotinamide adenine dinucleotide + Ubiquinol-8  (cytosol)
   Genes: (WP_000087552.1 or BCERE0016_RS24380 or BCERE0016_RS25390 or WP_000950432.1 or BCERE0016_RS24735 or WP_000856618.1 or WP_000215903.1 or BCERE0016_RS06295 or WP_001110214.1 or WP_000682073.1 or WP_000215915.1) or BCERE0016_RS15515

19. NADH dehydrogenase (ubiquinone-8 & 3.5 protons), EC 1.6.5.3
   4.5 proton [cytosol] + Nicotinamide adenine dinucleotide - reduced [cytosol] + Ubiquinone-8 [cytosol] => 3.5 proton [extracellular space] + Nicotinamide adenine dinucleotide [cytosol] + Ubiquinol-8 [cytosol]
   Genes: WP_001175517.1 or (BCERE0016_RS26200 and BCERE0016_RS26175 and BCERE0016_RS26180 and BCERE0016_RS26210 and unknown gene and BCERE0016_RS26190 and unknown gene and BCERE0016_RS26220 and BCERE0016_RS26195 and BCERE0016_RS26170 and BCERE0016_RS26215 and BCERE0016_RS26205 and BCERE0016_RS26185 and unknown gene)

20. NADH dehydrogenase (demethylmenaquinone-8 & 2.8 protons), EC 1.6.5.3
   2-Demethylmenaquinone 8 [cytosol] + 3.8 proton [cytosol] + Nicotinamide adenine dinucleotide - reduced [cytosol] => 2-Demethylmenaquinol 8 [cytosol] + 2.8 proton [extracellular space] + Nicotinamide adenine dinucleotide [cytosol]
   Genes: WP_001175517.1

21. NADH dehydrogenase (demethylmenaquinone-8 & 0 protons), EC 1.6.5.3
   2-Demethylmenaquinone 8 + proton + Nicotinamide adenine dinucleotide - reduced => 2-Demethylmenaquinol 8 + Nicotinamide adenine dinucleotide  (cytosol)
   Genes: (WP_000856618.1 or BCERE0016_RS06295 or WP_000215903.1 or WP_001110214.1 or WP_000215915.1 or WP_000682073.1 or BCERE0016_RS24380 or WP_000087552.1 or BCERE0016_RS25390 or WP_000950432.1 or BCERE0016_RS24735) or BCERE0016_RS15515

22. Nitrate reductase (Ubiquinol-8), EC 1.7.99.4
   2 proton [cytosol] + Nitrate [cytosol] + Ubiquinol-8 [cytosol] => Water [cytosol] + 2 proton [extracellular space] + Nitrite [cytosol] + Ubiquinone-8 [cytosol]
   Genes: 526979.3.2347_1.peg or 526979.3.2348_2.peg or 526979.3.2349_4.peg or 526979.3.2350_3.peg

23. nitrite Reductase (NADH), EC 1.7.1.15
   5 proton + 3 Nicotinamide adenine dinucleotide - reduced + Nitrite => 2 Water + 3 Nicotinamide adenine dinucleotide + Ammonium  (cytosol)
   Genes: 526979.3.2372_52.peg or 526979.3.2373_49.peg

24. Nitrite reductase (NADP), EC 1.7.1.4
   5 proton + 3 Nicotinamide adenine dinucleotide phosphate - reduced + Nitrite => 2 Water + 3 Nicotinamide adenine dinucleotide phosphate + Ammonium  (cytosol)
   Genes: 526979.3.2372_52.peg or 526979.3.2373_49.peg

25. sn-glycerol 3-phosphate:quinone oxidoreductase
   Glycerol 3-phosphate + Chinone <=> Dihydroxyacetone phosphate + Hydroquinone  (cytosol)
   Genes: WP_000672802.1

26. Cytochrome oxidase, proton pump (Menaquinol), EC 1.10.3.12
   4 proton [cytosol] + Menaquinol 8 [cytosol] + 0.5 O2 [cytosol] => Water [cytosol] + 4 proton [extracellular space] + Menaquinone 8 [cytosol]
   Genes: 526979.3.4329_5.peg or 526979.3.4330_6.peg or 526979.3.4331_7.peg or 526979.3.4332_8.peg

27. NADH dehydrogenase (menaquinone-8 & 0 protons), EC 1.6.5.3
   proton + Menaquinone 8 + Nicotinamide adenine dinucleotide - reduced => Menaquinol 8 + Nicotinamide adenine dinucleotide  (cytosol)
   Genes: (WP_000215915.1 or WP_000682073.1 or WP_001110214.1 or WP_000215903.1 or BCERE0016_RS06295 or WP_000856618.1 or WP_000950432.1 or BCERE0016_RS24735 or BCERE0016_RS25390 or BCERE0016_RS24380 or WP_000087552.1) or BCERE0016_RS15515

28. cytochrome oxidase bd (menaquinol-8: 2 protons), EC 1.10.3.12
   2 proton [cytosol] + Menaquinol 8 [cytosol] + 0.5 O2 [cytosol] => Water [cytosol] + 2 proton [extracellular space] + Menaquinone 8 [cytosol]
   Genes: 526979.3.2094.peg or 526979.3.2095.peg or 526979.3.5185.peg or 526979.3.5186.peg or 526979.3.5623.peg or 526979.3.5624_17.peg

29. NADH dehydrogenase (menaquinone-8 & 2 protons), EC 1.6.5.3
   3 proton [cytosol] + Menaquinone 8 [cytosol] + Nicotinamide adenine dinucleotide - reduced [cytosol] => 2 proton [extracellular space] + Menaquinol 8 [cytosol] + Nicotinamide adenine dinucleotide [cytosol]
   Genes: WP_001175517.1

30. Nitrate reductase (Menaquinol-8), EC 1.7.99.4
   2 proton [cytosol] + Menaquinol 8 [cytosol] + Nitrate [cytosol] => Water [cytosol] + 2 proton [extracellular space] + Menaquinone 8 [cytosol] + Nitrite [cytosol]
   Genes: 526979.3.2347_1.peg or 526979.3.2348_2.peg or 526979.3.2349_4.peg or 526979.3.2350_3.peg

Genes: BCERE0016_RS26260, BCERE0016_RS26255, BCERE0016_RS26245, WP_000847214.1, BCERE0016_RS26240, BCERE0016_RS26280, BCERE0016_RS23945, BCERE0016_RS04850, BCERE0016_RS16900, BCERE0016_RS26250, BCERE0016_RS19580, BCERE0016_RS19595, BCERE0016_RS19585, BCERE0016_RS19590, BCERE0016_RS07770, BCERE0016_RS07765, BCERE0016_RS07760, 526979.3.4329_5.peg, 526979.3.4330_6.peg, 526979.3.4331_7.peg, 526979.3.4332_8.peg, 526979.3.2094.peg, 526979.3.2095.peg, 526979.3.5185.peg, 526979.3.5186.peg, 526979.3.5623.peg, 526979.3.5624_17.peg, BCERE0016_RS03330, BCERE0016_RS03340, BCERE0016_RS03335, BCERE0016_RS03325, BCERE0016_RS14330, WP_000422284.1, BCERE0016_RS24825, BCERE0016_RS09905, BCERE0016_RS20170, WP_001078276.1, BCERE0016_RS23810, WP_000448880.1, BCERE0016_RS09565, WP_001286162.1, BCERE0016_RS25955, WP_000381955.1, WP_000215915.1, WP_000682073.1, WP_001110214.1, WP_000215903.1, BCERE0016_RS06295, WP_000856618.1, WP_000950432.1, BCERE0016_RS24735, BCERE0016_RS25390, BCERE0016_RS24380, WP_000087552.1, BCERE0016_RS15515, WP_001175517.1, BCERE0016_RS26200, BCERE0016_RS26175, BCERE0016_RS26180, BCERE0016_RS26210, BCERE0016_RS26190, BCERE0016_RS26220, BCERE0016_RS26195, BCERE0016_RS26170, BCERE0016_RS26215, BCERE0016_RS26205, BCERE0016_RS26185, 526979.3.2347_1.peg, 526979.3.2348_2.peg, 526979.3.2349_4.peg, 526979.3.2350_3.peg, 526979.3.2372_52.peg, 526979.3.2373_49.peg, WP_000672802.1